AGORA2 Streptococcus mutans NLML9: Folate metabolism
Organism: Streptococcus mutans NLML9
26 reactions and 28 genes.

reaction | equation | compartment | EC | gene rule | PMID
4-amino-4-deoxychorismate synthase | chorismate + L-glutamine => 4-amino-4-deoxychorismate + L-glutamate | cytosol | 2.6.1.85 | 857127.3.1401_21.peg | -
5-Formyltetrahydrofolate:L-glutamate N-formiminotransferase | 5-formyltetrahydrofolate(2-) + L-glutamate <=> H+ + N-Formyl-L-glutamate + 5,6,7,8-Tetrahydrofolate | cytosol | - | WP_002266353.1 or SMU72_RS03045 | -
Dihydrofolate Reductase | 7,8-Dihydrofolate + H+ + NADPH <=> NADP+ + 5,6,7,8-Tetrahydrofolate | cytosol | 1.5.1.3 | 857127.3.987_12.peg | -
TetrahydrofolateL-glutamate gamma-ligase (ADP-forming) | ATP + L-glutamate + 5,6,7,8-Tetrahydrofolate => ADP + H+ + phosphate + Tetrahydrofolyl-[Glu](2) | cytosol | 6.3.2.17 | 857127.3.604_11_19.peg or 857127.3.970_11_19.peg | -
Formate-Tetrahydrofolate Ligase | ATP + Formate + 5,6,7,8-Tetrahydrofolate => 10-Formyltetrahydrofolate + ADP + phosphate | cytosol | 6.3.2.17 | WP_002271193.1 or SMU72_RS06030 | -
Folylpolyglutamate Synthetase (10Fthf) | 10-Formyltetrahydrofolate + ATP + 4 L-glutamate => 10-formyltetrahydrofolate-[Glu](5) + ADP + 3 H2O + H+ + phosphate | cytosol | 6.3.2.17 | (SMU72_RS04930 or SMU72_RS06675) and (SMU72_RS04930 or SMU72_RS06675) | -
Methenyltetrahydrofolate Cyclohydrolase | H2O + 5,10-Methenyltetrahydrofolate <=> 10-Formyltetrahydrofolate + H+ | cytosol | 3.5.4.9 | (SMU72_RS06030 or WP_002271193.1) or (SMU72_RS01655 and SMU72_RS01655) | -
Glutamate formiminotransferase (EC 2.1.2.5) @ Glutamate formyltransferase | 5-Formiminotetrahydrofolate + L-glutamate <=> N-Formimidoyl-L-glutamate + H+ + 5,6,7,8-Tetrahydrofolate | cytosol | 2.1.2.5 | SMU72_RS03045 or WP_002266353.1 | -
Glycine Cleavage System | Glycine + NAD+ + 5,6,7,8-Tetrahydrofolate => CO2 + 5,10-Methylenetetrahydrofolate + NADH + Ammonium | cytosol | 2.1.2.10 | SMU72_RS03565 or WP_002283935.1 | -
methylenetetrahydrofolate reductase NADPH2 | 5-Methyltetrahydrofolate + NADP+ <=> 2 H+ + 5,10-Methylenetetrahydrofolate + NADPH | cytosol | 1.5.1.20 | SMU72_RS07920 | -
Methylenetetrahydrofolate Dehydrogenase (NADP) | 5,10-Methylenetetrahydrofolate + NADP+ <=> 5,10-Methenyltetrahydrofolate + NADPH | cytosol | 1.5.1.5 | SMU72_RS01655 and SMU72_RS01655 | -
aminomethyltransferase | 5-formyltetrahydrofolate(2-) + H+ <=> H2O + 5,10-Methenyltetrahydrofolate | cytosol | - | SMU72_RS03565 or WP_002283935.1 | -
rxn03005 | N2-Formyl-N1-(5-phospho-D-ribosyl)glycinamide + 2 H+ + 5,6,7,8-Tetrahydrofolate <=> N1-(5-Phospho-D-ribosyl)glycinamide + H2O + 5,10-Methenyltetrahydrofolate | cytosol | - | WP_002283935.1 or SMU72_RS03565 | -
dihydrofolate synthase | ATP + Dihydropteroate + L-glutamate => ADP + 7,8-Dihydrofolate + H+ + phosphate | cytosol | 6.3.2.12 | 857127.3.604_11_19.peg or 857127.3.970_11_19.peg | -
dihydrofolate reductase | 7,8-Dihydrofolate + NADP+ <=> Folate + NADPH | cytosol | 1.5.1.3 | I6L88_RS04590 [WP_002262814.1] or SMU72_RS04845 | -
alkaline phosphatase (Dihydroneopterin) | 7,8-dihydroneopterin 3-triphosphate(4-) + 3 H2O => Dihydroneopterin + 2 H+ + 3 phosphate | cytosol | 3.1.3.1 | I6L88_RS05345 [WP_002267402.1] | -
dihydroneopterin aldolase | Dihydroneopterin => 2-Amino-4-hydroxy-6-hydroxymethyl-7,8-dihydropteridine + glycolaldehyde | cytosol | 4.1.2.25 | 857127.3.967_7.peg | -
dihydropteroate synthase | 2-Amino-4-hydroxy-6-hydroxymethyl-7,8-dihydropteridine + 4-Aminobenzoate => Dihydropteroate + H2O | cytosol | 2.5.1.15 | (SMU72_RS04940 or WP_002283148.1) or WP_002287375.1 | -
2-amino-4-hydroxy-6-hydroxymethyldihydropteridine diphosphokinase | 2-Amino-4-hydroxy-6-hydroxymethyl-7,8-dihydropteridine + ATP => 2-Amino-4-hydroxy-6-hydroxymethyl-7,8-dihydropteridine diphosphate + AMP + H+ | cytosol | 2.7.6.3 | 857127.3.966.peg | -
dihydropteroate synthase | 2-Amino-4-hydroxy-6-hydroxymethyl-7,8-dihydropteridine diphosphate + 4-Aminobenzoate => Dihydropteroate + Diphosphate | cytosol | 2.5.1.15 | 857127.3.968.peg | -
Meso-diaminopimelate D-dehydrogenase | meso-2,6-Diaminoheptanedioate + H2O + NADP+ <=> H+ + L-2-Amino-6-oxopimelate + NADPH + Ammonium | cytosol | 1.4.1.16 | 857127.3.566.peg | -
5-Formethyltetrahydrofolate Cyclo-Ligase | 5-formyltetrahydrofolate(2-) + ATP => ADP + 5,10-Methenyltetrahydrofolate + phosphate | cytosol | 6.3.3.2 | (SMU72_RS07190 or I6L88_RS07430 [WP_002277594.1]) or WP_002287834.1 | -
GTP 7, 8-8, 9-Dihydrolase | GTP + H2O => Formamidopyrimidine nucleoside triphosphate | cytosol | 3.5.4.16 | SMU72_RS04935 | -
Formamidopyrimidine Nucleoside Triphosphate 7, 8-8, 9-Dihydrolase | Formamidopyrimidine nucleoside triphosphate + H2O => 2,5-Diaminopyrimidine nucleoside triphosphate + Formate + H+ | cytosol | 3.5.4.16 | SMU72_RS04935 | -
GTP 7, 8-8, 9-Dihydrolase | 2,5-Diaminopyrimidine nucleoside triphosphate => 2,5-Diamino-6-(5-triphosphoryl-3,4-trihydroxy-2-oxopentyl)- amino-4-oxopyrimidine | cytosol | 3.5.4.16 | SMU72_RS04935 | -
2-Amino-4-Hydroxy-6- (Erythro-1, 2, 3-Trihydroxypropyl) Dihydropteridine Triphosphate 7, 8-8, 9-Dihydrolase | 7,8-dihydroneopterin 3-triphosphate(4-) + H2O => 2,5-Diamino-6-(5-triphosphoryl-3,4-trihydroxy-2-oxopentyl)- amino-4-oxopyrimidine | cytosol | 3.5.4.16 | SMU72_RS04935 | -

Genes: WP_002266353.1, SMU72_RS03045, 857127.3.1401_21.peg, I6L88_RS05345, 857127.3.566.peg, I6L88_RS04590, SMU72_RS04845, 857127.3.987_12.peg, 857127.3.604_11_19.peg, 857127.3.970_11_19.peg, 857127.3.967_7.peg, SMU72_RS04940, WP_002283148.1, WP_002287375.1, 857127.3.968.peg, SMU72_RS03565, WP_002283935.1, SMU72_RS04930, SMU72_RS06675, SMU72_RS07190, I6L88_RS07430, WP_002287834.1, WP_002271193.1, SMU72_RS06030, 857127.3.966.peg, SMU72_RS07920, SMU72_RS01655, SMU72_RS04935